Organism: Homo sapiens

Associated metabolites:
TG(18:3(9Z,12Z,15Z)/22:1(13Z)/20:4(8Z,11Z,14Z,17Z)); TG(18:3(9Z,12Z,15Z)/22:1(13Z)/20:5(5Z,8Z,11Z,14Z,17Z)); TG(18:3(9Z,12Z,15Z)/22:1(13Z)/22:5(7Z,10Z,13Z,16Z,19Z)); TG(18:3(9Z,12Z,15Z)/22:1(13Z)/22:6(4Z,7Z,10Z,13Z,16Z,19Z)); TG(18:3(9Z,12Z,15Z)/22:1(13Z)/O-18:0); TG(18:3(9Z,12Z,15Z)/24:1(15Z)/18:3(9Z,12Z,15Z)); TG(18:3(9Z,12Z,15Z)/24:1(15Z)/18:4(6Z,9Z,12Z,15Z)); TG(18:3(9Z,12Z,15Z)/24:1(15Z)/20:4(8Z,11Z,14Z,17Z)); TG(18:3(9Z,12Z,15Z)/24:1(15Z)/20:5(5Z,8Z,11Z,14Z,17Z)); TG(18:3(9Z,12Z,15Z)/24:1(15Z)/22:5(7Z,10Z,13Z,16Z,19Z)); TG(18:3(9Z,12Z,15Z)/24:1(15Z)/22:6(4Z,7Z,10Z,13Z,16Z,19Z)); TG(18:3(9Z,12Z,15Z)/24:1(15Z)/O-18:0); TG(18:3(9Z,12Z,15Z)/18:2(9Z,12Z)/18:4(6Z,9Z,12Z,15Z)); TG(18:3(9Z,12Z,15Z)/18:2(9Z,12Z)/20:4(8Z,11Z,14Z,17Z)); TG(18:3(9Z,12Z,15Z)/18:2(9Z,12Z)/O-18:0); TG(18:3(9Z,12Z,15Z)/18:3(6Z,9Z,12Z)/18:3(9Z,12Z,15Z)); TG(18:3(9Z,12Z,15Z)/18:3(6Z,9Z,12Z)/18:4(6Z,9Z,12Z,15Z)); TG(18:3(9Z,12Z,15Z)/18:3(6Z,9Z,12Z)/20:4(8Z,11Z,14Z,17Z)); TG(18:3(9Z,12Z,15Z)/18:3(6Z,9Z,12Z)/20:5(5Z,8Z,11Z,14Z,17Z)); TG(18:3(9Z,12Z,15Z)/18:3(6Z,9Z,12Z)/22:5(7Z,10Z,13Z,16Z,19Z)); TG(18:3(9Z,12Z,15Z)/18:3(6Z,9Z,12Z)/22:6(4Z,7Z,10Z,13Z,16Z,19Z)); TG(18:3(9Z,12Z,15Z)/18:3(6Z,9Z,12Z)/O-18:0); TG(18:3(9Z,12Z,15Z)/20:2n6/18:3(9Z,12Z,15Z)); TG(18:3(9Z,12Z,15Z)/20:2n6/18:4(6Z,9Z,12Z,15Z)); TG(18:3(9Z,12Z,15Z)/20:2n6/20:4(8Z,11Z,14Z,17Z)); TG(18:3(9Z,12Z,15Z)/20:2n6/20:5(5Z,8Z,11Z,14Z,17Z)); TG(18:3(9Z,12Z,15Z)/20:2n6/22:5(7Z,10Z,13Z,16Z,19Z)); TG(18:3(9Z,12Z,15Z)/20:2n6/22:6(4Z,7Z,10Z,13Z,16Z,19Z)); TG(18:3(9Z,12Z,15Z)/20:2n6/O-18:0); TG(18:3(9Z,12Z,15Z)/20:3n6/18:3(9Z,12Z,15Z)); TG(18:3(9Z,12Z,15Z)/20:3n6/18:4(6Z,9Z,12Z,15Z)); TG(18:3(9Z,12Z,15Z)/20:3n6/20:4(8Z,11Z,14Z,17Z)); TG(18:3(9Z,12Z,15Z)/20:3n6/20:5(5Z,8Z,11Z,14Z,17Z)); TG(18:3(9Z,12Z,15Z)/20:3n6/22:5(7Z,10Z,13Z,16Z,19Z)); TG(18:3(9Z,12Z,15Z)/20:3n6/22:6(4Z,7Z,10Z,13Z,16Z,19Z)); TG(18:3(9Z,12Z,15Z)/20:3n6/O-18:0); TG(18:3(9Z,12Z,15Z)/20:4(5Z,8Z,11Z,14Z)/18:4(6Z,9Z,12Z,15Z)); TG(18:3(9Z,12Z,15Z)/20:4(5Z,8Z,11Z,14Z)/20:4(8Z,11Z,14Z,17Z)); TG(18:3(9Z,12Z,15Z)/20:4(5Z,8Z,11Z,14Z)/O-18:0); TG(18:3(9Z,12Z,15Z)/22:2(13Z,16Z)/18:3(9Z,12Z,15Z)); TG(18:3(9Z,12Z,15Z)/22:2(13Z,16Z)/18:4(6Z,9Z,12Z,15Z)); TG(18:3(9Z,12Z,15Z)/22:2(13Z,16Z)/20:4(8Z,11Z,14Z,17Z)); TG(18:3(9Z,12Z,15Z)/22:2(13Z,16Z)/20:5(5Z,8Z,11Z,14Z,17Z)); TG(18:3(9Z,12Z,15Z)/22:2(13Z,16Z)/22:5(7Z,10Z,13Z,16Z,19Z)); TG(18:3(9Z,12Z,15Z)/22:2(13Z,16Z)/22:6(4Z,7Z,10Z,13Z,16Z,19Z)); TG(18:3(9Z,12Z,15Z)/22:2(13Z,16Z)/O-18:0); TG(18:3(9Z,12Z,15Z)/22:4(7Z,10Z,13Z,16Z)/18:3(9Z,12Z,15Z)); TG(18:3(9Z,12Z,15Z)/22:4(7Z,10Z,13Z,16Z)/18:4(6Z,9Z,12Z,15Z)); TG(18:3(9Z,12Z,15Z)/22:4(7Z,10Z,13Z,16Z)/20:4(8Z,11Z,14Z,17Z)); TG(18:3(9Z,12Z,15Z)/22:4(7Z,10Z,13Z,16Z)/20:5(5Z,8Z,11Z,14Z,17Z)); TG(18:3(9Z,12Z,15Z)/22:4(7Z,10Z,13Z,16Z)/22:5(7Z,10Z,13Z,16Z,19Z)); TG(18:3(9Z,12Z,15Z)/22:4(7Z,10Z,13Z,16Z)/22:6(4Z,7Z,10Z,13Z,16Z,19Z)); TG(18:3(9Z,12Z,15Z)/22:4(7Z,10Z,13Z,16Z)/O-18:0); TG(18:3(9Z,12Z,15Z)/22:5(4Z,7Z,10Z,13Z,16Z)/18:3(9Z,12Z,15Z)); TG(18:3(9Z,12Z,15Z)/22:5(4Z,7Z,10Z,13Z,16Z)/18:4(6Z,9Z,12Z,15Z)); TG(18:3(9Z,12Z,15Z)/22:5(4Z,7Z,10Z,13Z,16Z)/20:4(8Z,11Z,14Z,17Z)); TG(18:3(9Z,12Z,15Z)/22:5(4Z,7Z,10Z,13Z,16Z)/20:5(5Z,8Z,11Z,14Z,17Z)); TG(18:3(9Z,12Z,15Z)/22:5(4Z,7Z,10Z,13Z,16Z)/22:5(7Z,10Z,13Z,16Z,19Z)); TG(18:3(9Z,12Z,15Z)/22:5(4Z,7Z,10Z,13Z,16Z)/22:6(4Z,7Z,10Z,13Z,16Z,19Z)); TG(18:3(9Z,12Z,15Z)/22:5(4Z,7Z,10Z,13Z,16Z)/O-18:0); TG(18:3(9Z,12Z,15Z)/18:3(9Z,12Z,15Z)/18:3(9Z,12Z,15Z)); TG(18:3(9Z,12Z,15Z)/18:3(9Z,12Z,15Z)/18:4(6Z,9Z,12Z,15Z)); TG(18:3(9Z,12Z,15Z)/18:3(9Z,12Z,15Z)/20:4(8Z,11Z,14Z,17Z)); TG(18:3(9Z,12Z,15Z)/18:3(9Z,12Z,15Z)/20:5(5Z,8Z,11Z,14Z,17Z)); TG(18:3(9Z,12Z,15Z)/18:3(9Z,12Z,15Z)/O-18:0); TG(18:3(9Z,12Z,15Z)/18:4(6Z,9Z,12Z,15Z)/18:3(9Z,12Z,15Z)); TG(18:3(9Z,12Z,15Z)/18:4(6Z,9Z,12Z,15Z)/18:4(6Z,9Z,12Z,15Z)); TG(18:3(9Z,12Z,15Z)/18:4(6Z,9Z,12Z,15Z)/20:4(8Z,11Z,14Z,17Z)); TG(18:3(9Z,12Z,15Z)/18:4(6Z,9Z,12Z,15Z)/20:5(5Z,8Z,11Z,14Z,17Z)); TG(18:3(9Z,12Z,15Z)/18:4(6Z,9Z,12Z,15Z)/22:5(7Z,10Z,13Z,16Z,19Z)); TG(18:3(9Z,12Z,15Z)/18:4(6Z,9Z,12Z,15Z)/22:6(4Z,7Z,10Z,13Z,16Z,19Z)); TG(18:3(9Z,12Z,15Z)/18:4(6Z,9Z,12Z,15Z)/O-18:0); TG(18:3(9Z,12Z,15Z)/20:4(8Z,11Z,14Z,17Z)/18:3(9Z,12Z,15Z)); TG(18:3(9Z,12Z,15Z)/20:4(8Z,11Z,14Z,17Z)/18:4(6Z,9Z,12Z,15Z)); TG(18:3(9Z,12Z,15Z)/20:4(8Z,11Z,14Z,17Z)/20:4(8Z,11Z,14Z,17Z)); TG(18:3(9Z,12Z,15Z)/20:4(8Z,11Z,14Z,17Z)/20:5(5Z,8Z,11Z,14Z,17Z)); TG(18:3(9Z,12Z,15Z)/20:4(8Z,11Z,14Z,17Z)/22:5(7Z,10Z,13Z,16Z,19Z)); TG(18:3(9Z,12Z,15Z)/20:4(8Z,11Z,14Z,17Z)/22:6(4Z,7Z,10Z,13Z,16Z,19Z)); TG(18:3(9Z,12Z,15Z)/20:4(8Z,11Z,14Z,17Z)/O-18:0); TG(18:3(9Z,12Z,15Z)/20:5(5Z,8Z,11Z,14Z,17Z)/18:3(9Z,12Z,15Z)); TG(18:3(9Z,12Z,15Z)/20:5(5Z,8Z,11Z,14Z,17Z)/18:4(6Z,9Z,12Z,15Z)); TG(18:3(9Z,12Z,15Z)/20:5(5Z,8Z,11Z,14Z,17Z)/20:4(8Z,11Z,14Z,17Z)); TG(18:3(9Z,12Z,15Z)/20:5(5Z,8Z,11Z,14Z,17Z)/20:5(5Z,8Z,11Z,14Z,17Z)); TG(18:3(9Z,12Z,15Z)/20:5(5Z,8Z,11Z,14Z,17Z)/22:5(7Z,10Z,13Z,16Z,19Z)); TG(18:3(9Z,12Z,15Z)/20:5(5Z,8Z,11Z,14Z,17Z)/22:6(4Z,7Z,10Z,13Z,16Z,19Z)); TG(18:3(9Z,12Z,15Z)/20:5(5Z,8Z,11Z,14Z,17Z)/O-18:0); TG(18:3(9Z,12Z,15Z)/22:5(7Z,10Z,13Z,16Z,19Z)/18:3(9Z,12Z,15Z)); TG(18:3(9Z,12Z,15Z)/22:5(7Z,10Z,13Z,16Z,19Z)/18:4(6Z,9Z,12Z,15Z)); TG(18:3(9Z,12Z,15Z)/22:5(7Z,10Z,13Z,16Z,19Z)/20:4(8Z,11Z,14Z,17Z)); TG(18:3(9Z,12Z,15Z)/22:5(7Z,10Z,13Z,16Z,19Z)/20:5(5Z,8Z,11Z,14Z,17Z)); TG(18:3(9Z,12Z,15Z)/22:5(7Z,10Z,13Z,16Z,19Z)/22:5(7Z,10Z,13Z,16Z,19Z)); TG(18:3(9Z,12Z,15Z)/22:5(7Z,10Z,13Z,16Z,19Z)/22:6(4Z,7Z,10Z,13Z,16Z,19Z)); TG(18:3(9Z,12Z,15Z)/22:5(7Z,10Z,13Z,16Z,19Z)/O-18:0); TG(18:3(9Z,12Z,15Z)/22:6(4Z,7Z,10Z,13Z,16Z,19Z)/18:3(9Z,12Z,15Z)); TG(18:3(9Z,12Z,15Z)/22:6(4Z,7Z,10Z,13Z,16Z,19Z)/18:4(6Z,9Z,12Z,15Z)); TG(18:3(9Z,12Z,15Z)/22:6(4Z,7Z,10Z,13Z,16Z,19Z)/20:4(8Z,11Z,14Z,17Z)); TG(18:3(9Z,12Z,15Z)/22:6(4Z,7Z,10Z,13Z,16Z,19Z)/20:5(5Z,8Z,11Z,14Z,17Z)); TG(18:3(9Z,12Z,15Z)/22:6(4Z,7Z,10Z,13Z,16Z,19Z)/22:5(7Z,10Z,13Z,16Z,19Z)); TG(18:3(9Z,12Z,15Z)/22:6(4Z,7Z,10Z,13Z,16Z,19Z)/22:6(4Z,7Z,10Z,13Z,16Z,19Z)); TG(18:3(9Z,12Z,15Z)/22:6(4Z,7Z,10Z,13Z,16Z,19Z)/O-18:0); TG(18:3(9Z,12Z,15Z)/O-18:0/18:3(9Z,12Z,15Z)); TG(18:3(9Z,12Z,15Z)/O-18:0/18:4(6Z,9Z,12Z,15Z)); TG(18:3(9Z,12Z,15Z)/O-18:0/20:4(8Z,11Z,14Z,17Z)); TG(18:3(9Z,12Z,15Z)/O-18:0/20:5(5Z,8Z,11Z,14Z,17Z)); TG(18:3(9Z,12Z,15Z)/O-18:0/22:5(7Z,10Z,13Z,16Z,19Z)); TG(18:3(9Z,12Z,15Z)/O-18:0/22:6(4Z,7Z,10Z,13Z,16Z,19Z)); TG(18:4(6Z,9Z,12Z,15Z)/14:0/18:4(6Z,9Z,12Z,15Z)); TG(18:4(6Z,9Z,12Z,15Z)/14:0/20:4(8Z,11Z,14Z,17Z)); TG(18:4(6Z,9Z,12Z,15Z)/14:0/20:5(5Z,8Z,11Z,14Z,17Z)); TG(18:4(6Z,9Z,12Z,15Z)/14:0/22:5(7Z,10Z,13Z,16Z,19Z)); TG(18:4(6Z,9Z,12Z,15Z)/14:0/22:6(4Z,7Z,10Z,13Z,16Z,19Z)); TG(18:4(6Z,9Z,12Z,15Z)/14:0/O-18:0); TG(18:4(6Z,9Z,12Z,15Z)/15:0/18:4(6Z,9Z,12Z,15Z)); TG(18:4(6Z,9Z,12Z,15Z)/15:0/20:4(8Z,11Z,14Z,17Z)); TG(18:4(6Z,9Z,12Z,15Z)/15:0/20:5(5Z,8Z,11Z,14Z,17Z)); TG(18:4(6Z,9Z,12Z,15Z)/15:0/22:5(7Z,10Z,13Z,16Z,19Z)); TG(18:4(6Z,9Z,12Z,15Z)/15:0/22:6(4Z,7Z,10Z,13Z,16Z,19Z)); TG(18:4(6Z,9Z,12Z,15Z)/15:0/O-18:0); TG(18:4(6Z,9Z,12Z,15Z)/16:0/18:4(6Z,9Z,12Z,15Z)); TG(18:4(6Z,9Z,12Z,15Z)/16:0/20:4(8Z,11Z,14Z,17Z)); TG(18:4(6Z,9Z,12Z,15Z)/16:0/20:5(5Z,8Z,11Z,14Z,17Z)); TG(18:4(6Z,9Z,12Z,15Z)/16:0/22:5(7Z,10Z,13Z,16Z,19Z)); TG(18:4(6Z,9Z,12Z,15Z)/16:0/22:6(4Z,7Z,10Z,13Z,16Z,19Z)); TG(18:4(6Z,9Z,12Z,15Z)/16:0/O-18:0); TG(18:4(6Z,9Z,12Z,15Z)/18:0/18:4(6Z,9Z,12Z,15Z)); TG(18:4(6Z,9Z,12Z,15Z)/18:0/20:4(8Z,11Z,14Z,17Z)); TG(18:4(6Z,9Z,12Z,15Z)/18:0/20:5(5Z,8Z,11Z,14Z,17Z)); TG(18:4(6Z,9Z,12Z,15Z)/18:0/22:5(7Z,10Z,13Z,16Z,19Z)); TG(18:4(6Z,9Z,12Z,15Z)/18:0/22:6(4Z,7Z,10Z,13Z,16Z,19Z)); TG(18:4(6Z,9Z,12Z,15Z)/18:0/O-18:0); TG(18:4(6Z,9Z,12Z,15Z)/20:0/18:4(6Z,9Z,12Z,15Z)); TG(18:4(6Z,9Z,12Z,15Z)/20:0/20:4(8Z,11Z,14Z,17Z)); TG(18:4(6Z,9Z,12Z,15Z)/20:0/20:5(5Z,8Z,11Z,14Z,17Z)); TG(18:4(6Z,9Z,12Z,15Z)/20:0/22:5(7Z,10Z,13Z,16Z,19Z)); TG(18:4(6Z,9Z,12Z,15Z)/20:0/22:6(4Z,7Z,10Z,13Z,16Z,19Z)); TG(18:4(6Z,9Z,12Z,15Z)/20:0/O-18:0); TG(18:4(6Z,9Z,12Z,15Z)/22:0/18:4(6Z,9Z,12Z,15Z)); TG(18:4(6Z,9Z,12Z,15Z)/22:0/20:4(8Z,11Z,14Z,17Z)); TG(18:4(6Z,9Z,12Z,15Z)/22:0/20:5(5Z,8Z,11Z,14Z,17Z)); TG(18:4(6Z,9Z,12Z,15Z)/22:0/22:5(7Z,10Z,13Z,16Z,19Z)); TG(18:4(6Z,9Z,12Z,15Z)/22:0/22:6(4Z,7Z,10Z,13Z,16Z,19Z)); TG(18:4(6Z,9Z,12Z,15Z)/22:0/O-18:0); TG(18:4(6Z,9Z,12Z,15Z)/24:0/18:4(6Z,9Z,12Z,15Z)); TG(18:4(6Z,9Z,12Z,15Z)/24:0/20:4(8Z,11Z,14Z,17Z)); TG(18:4(6Z,9Z,12Z,15Z)/24:0/20:5(5Z,8Z,11Z,14Z,17Z)); TG(18:4(6Z,9Z,12Z,15Z)/24:0/22:5(7Z,10Z,13Z,16Z,19Z)); TG(18:4(6Z,9Z,12Z,15Z)/24:0/22:6(4Z,7Z,10Z,13Z,16Z,19Z)); TG(18:4(6Z,9Z,12Z,15Z)/24:0/O-18:0); TG(18:4(6Z,9Z,12Z,15Z)/14:1(9Z)/18:4(6Z,9Z,12Z,15Z)); TG(18:4(6Z,9Z,12Z,15Z)/14:1(9Z)/20:4(8Z,11Z,14Z,17Z)); TG(18:4(6Z,9Z,12Z,15Z)/14:1(9Z)/20:5(5Z,8Z,11Z,14Z,17Z)); TG(18:4(6Z,9Z,12Z,15Z)/14:1(9Z)/22:5(7Z,10Z,13Z,16Z,19Z)); TG(18:4(6Z,9Z,12Z,15Z)/14:1(9Z)/22:6(4Z,7Z,10Z,13Z,16Z,19Z)); TG(18:4(6Z,9Z,12Z,15Z)/14:1(9Z)/O-18:0); TG(18:4(6Z,9Z,12Z,15Z)/16:1(9Z)/18:4(6Z,9Z,12Z,15Z)); TG(18:4(6Z,9Z,12Z,15Z)/16:1(9Z)/20:4(8Z,11Z,14Z,17Z)); TG(18:4(6Z,9Z,12Z,15Z)/16:1(9Z)/20:5(5Z,8Z,11Z,14Z,17Z)); TG(18:4(6Z,9Z,12Z,15Z)/16:1(9Z)/22:5(7Z,10Z,13Z,16Z,19Z)); TG(18:4(6Z,9Z,12Z,15Z)/16:1(9Z)/22:6(4Z,7Z,10Z,13Z,16Z,19Z)); TG(18:4(6Z,9Z,12Z,15Z)/16:1(9Z)/O-18:0); TG(18:4(6Z,9Z,12Z,15Z)/18:1(11Z)/18:4(6Z,9Z,12Z,15Z)); TG(18:4(6Z,9Z,12Z,15Z)/18:1(11Z)/20:4(8Z,11Z,14Z,17Z)); TG(18:4(6Z,9Z,12Z,15Z)/18:1(11Z)/20:5(5Z,8Z,11Z,14Z,17Z)); TG(18:4(6Z,9Z,12Z,15Z)/18:1(11Z)/22:5(7Z,10Z,13Z,16Z,19Z)); TG(18:4(6Z,9Z,12Z,15Z)/18:1(11Z)/22:6(4Z,7Z,10Z,13Z,16Z,19Z)); TG(18:4(6Z,9Z,12Z,15Z)/18:1(11Z)/O-18:0); TG(18:4(6Z,9Z,12Z,15Z)/18:1(9Z)/18:4(6Z,9Z,12Z,15Z)); TG(18:4(6Z,9Z,12Z,15Z)/18:1(9Z)/20:4(8Z,11Z,14Z,17Z)); TG(18:4(6Z,9Z,12Z,15Z)/18:1(9Z)/20:5(5Z,8Z,11Z,14Z,17Z)); TG(18:4(6Z,9Z,12Z,15Z)/18:1(9Z)/22:5(7Z,10Z,13Z,16Z,19Z)); TG(18:4(6Z,9Z,12Z,15Z)/18:1(9Z)/22:6(4Z,7Z,10Z,13Z,16Z,19Z)); TG(18:4(6Z,9Z,12Z,15Z)/18:1(9Z)/O-18:0); TG(18:4(6Z,9Z,12Z,15Z)/20:1(11Z)/18:4(6Z,9Z,12Z,15Z)); TG(18:4(6Z,9Z,12Z,15Z)/20:1(11Z)/20:4(8Z,11Z,14Z,17Z)); TG(18:4(6Z,9Z,12Z,15Z)/20:1(11Z)/20:5(5Z,8Z,11Z,14Z,17Z)); TG(18:4(6Z,9Z,12Z,15Z)/20:1(11Z)/22:5(7Z,10Z,13Z,16Z,19Z)); TG(18:4(6Z,9Z,12Z,15Z)/20:1(11Z)/22:6(4Z,7Z,10Z,13Z,16Z,19Z)); TG(18:4(6Z,9Z,12Z,15Z)/20:1(11Z)/O-18:0); TG(18:4(6Z,9Z,12Z,15Z)/20:3(5Z,8Z,11Z)/18:4(6Z,9Z,12Z,15Z)); TG(18:4(6Z,9Z,12Z,15Z)/20:3(5Z,8Z,11Z)/20:4(8Z,11Z,14Z,17Z)); TG(18:4(6Z,9Z,12Z,15Z)/20:3(5Z,8Z,11Z)/20:5(5Z,8Z,11Z,14Z,17Z)); TG(18:4(6Z,9Z,12Z,15Z)/20:3(5Z,8Z,11Z)/22:5(7Z,10Z,13Z,16Z,19Z)); TG(18:4(6Z,9Z,12Z,15Z)/20:3(5Z,8Z,11Z)/22:6(4Z,7Z,10Z,13Z,16Z,19Z)); TG(18:4(6Z,9Z,12Z,15Z)/20:3(5Z,8Z,11Z)/O-18:0); TG(18:4(6Z,9Z,12Z,15Z)/22:1(13Z)/18:4(6Z,9Z,12Z,15Z)); TG(18:4(6Z,9Z,12Z,15Z)/22:1(13Z)/20:4(8Z,11Z,14Z,17Z)); TG(18:4(6Z,9Z,12Z,15Z)/22:1(13Z)/20:5(5Z,8Z,11Z,14Z,17Z)); TG(18:4(6Z,9Z,12Z,15Z)/22:1(13Z)/22:5(7Z,10Z,13Z,16Z,19Z)); TG(18:4(6Z,9Z,12Z,15Z)/22:1(13Z)/22:6(4Z,7Z,10Z,13Z,16Z,19Z)); TG(18:4(6Z,9Z,12Z,15Z)/22:1(13Z)/O-18:0); TG(18:4(6Z,9Z,12Z,15Z)/24:1(15Z)/18:4(6Z,9Z,12Z,15Z)); TG(18:4(6Z,9Z,12Z,15Z)/24:1(15Z)/20:4(8Z,11Z,14Z,17Z)); TG(18:4(6Z,9Z,12Z,15Z)/24:1(15Z)/20:5(5Z,8Z,11Z,14Z,17Z)); TG(18:4(6Z,9Z,12Z,15Z)/24:1(15Z)/22:5(7Z,10Z,13Z,16Z,19Z)); TG(18:4(6Z,9Z,12Z,15Z)/24:1(15Z)/22:6(4Z,7Z,10Z,13Z,16Z,19Z)); TG(18:4(6Z,9Z,12Z,15Z)/24:1(15Z)/O-18:0); TG(18:4(6Z,9Z,12Z,15Z)/18:2(9Z,12Z)/18:4(6Z,9Z,12Z,15Z)); TG(18:4(6Z,9Z,12Z,15Z)/18:2(9Z,12Z)/20:4(8Z,11Z,14Z,17Z)); TG(18:4(6Z,9Z,12Z,15Z)/18:2(9Z,12Z)/20:5(5Z,8Z,11Z,14Z,17Z)); TG(18:4(6Z,9Z,12Z,15Z)/18:2(9Z,12Z)/22:5(7Z,10Z,13Z,16Z,19Z)); TG(18:4(6Z,9Z,12Z,15Z)/18:2(9Z,12Z)/22:6(4Z,7Z,10Z,13Z,16Z,19Z)); TG(18:4(6Z,9Z,12Z,15Z)/18:2(9Z,12Z)/O-18:0); TG(18:4(6Z,9Z,12Z,15Z)/18:3(6Z,9Z,12Z)/18:4(6Z,9Z,12Z,15Z)); TG(18:4(6Z,9Z,12Z,15Z)/18:3(6Z,9Z,12Z)/20:4(8Z,11Z,14Z,17Z)); TG(18:4(6Z,9Z,12Z,15Z)/18:3(6Z,9Z,12Z)/20:5(5Z,8Z,11Z,14Z,17Z)); TG(18:4(6Z,9Z,12Z,15Z)/18:3(6Z,9Z,12Z)/22:5(7Z,10Z,13Z,16Z,19Z)); TG(18:4(6Z,9Z,12Z,15Z)/18:3(6Z,9Z,12Z)/22:6(4Z,7Z,10Z,13Z,16Z,19Z)); TG(18:4(6Z,9Z,12Z,15Z)/18:3(6Z,9Z,12Z)/O-18:0); TG(18:4(6Z,9Z,12Z,15Z)/20:2n6/18:4(6Z,9Z,12Z,15Z)); TG(18:4(6Z,9Z,12Z,15Z)/20:2n6/20:4(8Z,11Z,14Z,17Z)); TG(18:4(6Z,9Z,12Z,15Z)/20:2n6/20:5(5Z,8Z,11Z,14Z,17Z)); TG(18:4(6Z,9Z,12Z,15Z)/20:2n6/22:5(7Z,10Z,13Z,16Z,19Z)); TG(18:4(6Z,9Z,12Z,15Z)/20:2n6/22:6(4Z,7Z,10Z,13Z,16Z,19Z)); TG(18:4(6Z,9Z,12Z,15Z)/20:2n6/O-18:0); TG(18:4(6Z,9Z,12Z,15Z)/20:3n6/18:4(6Z,9Z,12Z,15Z)); TG(18:4(6Z,9Z,12Z,15Z)/20:3n6/20:4(8Z,11Z,14Z,17Z)); TG(18:4(6Z,9Z,12Z,15Z)/20:3n6/20:5(5Z,8Z,11Z,14Z,17Z)); TG(18:4(6Z,9Z,12Z,15Z)/20:3n6/22:5(7Z,10Z,13Z,16Z,19Z)); TG(18:4(6Z,9Z,12Z,15Z)/20:3n6/22:6(4Z,7Z,10Z,13Z,16Z,19Z)); TG(18:4(6Z,9Z,12Z,15Z)/20:3n6/O-18:0); TG(18:4(6Z,9Z,12Z,15Z)/20:4(5Z,8Z,11Z,14Z)/18:4(6Z,9Z,12Z,15Z)); TG(18:4(6Z,9Z,12Z,15Z)/20:4(5Z,8Z,11Z,14Z)/20:4(8Z,11Z,14Z,17Z)); TG(18:4(6Z,9Z,12Z,15Z)/20:4(5Z,8Z,11Z,14Z)/20:5(5Z,8Z,11Z,14Z,17Z)); TG(18:4(6Z,9Z,12Z,15Z)/20:4(5Z,8Z,11Z,14Z)/22:5(7Z,10Z,13Z,16Z,19Z)); TG(18:4(6Z,9Z,12Z,15Z)/20:4(5Z,8Z,11Z,14Z)/22:6(4Z,7Z,10Z,13Z,16Z,19Z)); TG(18:4(6Z,9Z,12Z,15Z)/20:4(5Z,8Z,11Z,14Z)/O-18:0); TG(18:4(6Z,9Z,12Z,15Z)/22:2(13Z,16Z)/18:4(6Z,9Z,12Z,15Z)); TG(18:4(6Z,9Z,12Z,15Z)/22:2(13Z,16Z)/20:4(8Z,11Z,14Z,17Z)); TG(18:4(6Z,9Z,12Z,15Z)/22:2(13Z,16Z)/20:5(5Z,8Z,11Z,14Z,17Z)); TG(18:4(6Z,9Z,12Z,15Z)/22:2(13Z,16Z)/22:5(7Z,10Z,13Z,16Z,19Z)); TG(18:4(6Z,9Z,12Z,15Z)/22:2(13Z,16Z)/22:6(4Z,7Z,10Z,13Z,16Z,19Z)); TG(18:4(6Z,9Z,12Z,15Z)/22:2(13Z,16Z)/O-18:0); TG(18:4(6Z,9Z,12Z,15Z)/22:4(7Z,10Z,13Z,16Z)/18:4(6Z,9Z,12Z,15Z)); TG(18:4(6Z,9Z,12Z,15Z)/22:4(7Z,10Z,13Z,16Z)/20:4(8Z,11Z,14Z,17Z)); TG(18:4(6Z,9Z,12Z,15Z)/22:4(7Z,10Z,13Z,16Z)/20:5(5Z,8Z,11Z,14Z,17Z)); TG(18:4(6Z,9Z,12Z,15Z)/22:4(7Z,10Z,13Z,16Z)/22:5(7Z,10Z,13Z,16Z,19Z)); TG(18:4(6Z,9Z,12Z,15Z)/22:4(7Z,10Z,13Z,16Z)/22:6(4Z,7Z,10Z,13Z,16Z,19Z)); TG(18:4(6Z,9Z,12Z,15Z)/22:4(7Z,10Z,13Z,16Z)/O-18:0); TG(18:4(6Z,9Z,12Z,15Z)/22:5(4Z,7Z,10Z,13Z,16Z)/18:4(6Z,9Z,12Z,15Z)); TG(18:4(6Z,9Z,12Z,15Z)/22:5(4Z,7Z,10Z,13Z,16Z)/20:4(8Z,11Z,14Z,17Z)); TG(18:4(6Z,9Z,12Z,15Z)/22:5(4Z,7Z,10Z,13Z,16Z)/20:5(5Z,8Z,11Z,14Z,17Z)); TG(18:4(6Z,9Z,12Z,15Z)/22:5(4Z,7Z,10Z,13Z,16Z)/22:5(7Z,10Z,13Z,16Z,19Z)); TG(18:4(6Z,9Z,12Z,15Z)/22:5(4Z,7Z,10Z,13Z,16Z)/22:6(4Z,7Z,10Z,13Z,16Z,19Z)); TG(18:4(6Z,9Z,12Z,15Z)/22:5(4Z,7Z,10Z,13Z,16Z)/O-18:0); TG(18:4(6Z,9Z,12Z,15Z)/18:3(9Z,12Z,15Z)/18:4(6Z,9Z,12Z,15Z)); TG(18:4(6Z,9Z,12Z,15Z)/18:3(9Z,12Z,15Z)/20:4(8Z,11Z,14Z,17Z)); TG(18:4(6Z,9Z,12Z,15Z)/18:3(9Z,12Z,15Z)/20:5(5Z,8Z,11Z,14Z,17Z)); TG(18:4(6Z,9Z,12Z,15Z)/18:3(9Z,12Z,15Z)/22:5(7Z,10Z,13Z,16Z,19Z)); TG(18:4(6Z,9Z,12Z,15Z)/18:3(9Z,12Z,15Z)/22:6(4Z,7Z,10Z,13Z,16Z,19Z)); TG(18:4(6Z,9Z,12Z,15Z)/18:3(9Z,12Z,15Z)/O-18:0); TG(18:4(6Z,9Z,12Z,15Z)/18:4(6Z,9Z,12Z,15Z)/18:4(6Z,9Z,12Z,15Z)); TG(18:4(6Z,9Z,12Z,15Z)/18:4(6Z,9Z,12Z,15Z)/20:4(8Z,11Z,14Z,17Z)); TG(18:4(6Z,9Z,12Z,15Z)/18:4(6Z,9Z,12Z,15Z)/20:5(5Z,8Z,11Z,14Z,17Z)); TG(18:4(6Z,9Z,12Z,15Z)/18:4(6Z,9Z,12Z,15Z)/22:5(7Z,10Z,13Z,16Z,19Z)); TG(18:4(6Z,9Z,12Z,15Z)/18:4(6Z,9Z,12Z,15Z)/22:6(4Z,7Z,10Z,13Z,16Z,19Z)); TG(18:4(6Z,9Z,12Z,15Z)/18:4(6Z,9Z,12Z,15Z)/O-18:0); TG(18:4(6Z,9Z,12Z,15Z)/20:4(8Z,11Z,14Z,17Z)/18:4(6Z,9Z,12Z,15Z)); TG(18:4(6Z,9Z,12Z,15Z)/20:4(8Z,11Z,14Z,17Z)/20:4(8Z,11Z,14Z,17Z)); TG(18:4(6Z,9Z,12Z,15Z)/20:4(8Z,11Z,14Z,17Z)/20:5(5Z,8Z,11Z,14Z,17Z)); TG(18:4(6Z,9Z,12Z,15Z)/20:4(8Z,11Z,14Z,17Z)/22:5(7Z,10Z,13Z,16Z,19Z)); TG(18:4(6Z,9Z,12Z,15Z)/20:4(8Z,11Z,14Z,17Z)/22:6(4Z,7Z,10Z,13Z,16Z,19Z)); TG(18:4(6Z,9Z,12Z,15Z)/20:4(8Z,11Z,14Z,17Z)/O-18:0); TG(18:4(6Z,9Z,12Z,15Z)/20:5(5Z,8Z,11Z,14Z,17Z)/18:4(6Z,9Z,12Z,15Z)); TG(18:4(6Z,9Z,12Z,15Z)/20:5(5Z,8Z,11Z,14Z,17Z)/20:4(8Z,11Z,14Z,17Z)); TG(18:4(6Z,9Z,12Z,15Z)/20:5(5Z,8Z,11Z,14Z,17Z)/20:5(5Z,8Z,11Z,14Z,17Z)); TG(18:4(6Z,9Z,12Z,15Z)/20:5(5Z,8Z,11Z,14Z,17Z)/22:5(7Z,10Z,13Z,16Z,19Z)); TG(18:4(6Z,9Z,12Z,15Z)/20:5(5Z,8Z,11Z,14Z,17Z)/22:6(4Z,7Z,10Z,13Z,16Z,19Z)); TG(18:4(6Z,9Z,12Z,15Z)/20:5(5Z,8Z,11Z,14Z,17Z)/O-18:0); TG(18:4(6Z,9Z,12Z,15Z)/22:5(7Z,10Z,13Z,16Z,19Z)/18:4(6Z,9Z,12Z,15Z)); TG(18:4(6Z,9Z,12Z,15Z)/22:5(7Z,10Z,13Z,16Z,19Z)/20:4(8Z,11Z,14Z,17Z)); TG(18:4(6Z,9Z,12Z,15Z)/22:5(7Z,10Z,13Z,16Z,19Z)/20:5(5Z,8Z,11Z,14Z,17Z)); TG(18:4(6Z,9Z,12Z,15Z)/22:5(7Z,10Z,13Z,16Z,19Z)/22:5(7Z,10Z,13Z,16Z,19Z)); TG(18:4(6Z,9Z,12Z,15Z)/22:5(7Z,10Z,13Z,16Z,19Z)/22:6(4Z,7Z,10Z,13Z,16Z,19Z)); TG(18:4(6Z,9Z,12Z,15Z)/22:5(7Z,10Z,13Z,16Z,19Z)/O-18:0); TG(18:4(6Z,9Z,12Z,15Z)/22:6(4Z,7Z,10Z,13Z,16Z,19Z)/18:4(6Z,9Z,12Z,15Z)); TG(18:4(6Z,9Z,12Z,15Z)/22:6(4Z,7Z,10Z,13Z,16Z,19Z)/20:4(8Z,11Z,14Z,17Z)); TG(18:4(6Z,9Z,12Z,15Z)/22:6(4Z,7Z,10Z,13Z,16Z,19Z)/20:5(5Z,8Z,11Z,14Z,17Z)); TG(18:4(6Z,9Z,12Z,15Z)/22:6(4Z,7Z,10Z,13Z,16Z,19Z)/22:5(7Z,10Z,13Z,16Z,19Z)); TG(18:4(6Z,9Z,12Z,15Z)/22:6(4Z,7Z,10Z,13Z,16Z,19Z)/22:6(4Z,7Z,10Z,13Z,16Z,19Z)); TG(18:4(6Z,9Z,12Z,15Z)/22:6(4Z,7Z,10Z,13Z,16Z,19Z)/O-18:0); TG(18:4(6Z,9Z,12Z,15Z)/O-18:0/18:4(6Z,9Z,12Z,15Z)); TG(18:4(6Z,9Z,12Z,15Z)/O-18:0/20:4(8Z,11Z,14Z,17Z)); TG(18:4(6Z,9Z,12Z,15Z)/O-18:0/20:5(5Z,8Z,11Z,14Z,17Z)); TG(18:4(6Z,9Z,12Z,15Z)/O-18:0/22:5(7Z,10Z,13Z,16Z,19Z)); TG(18:4(6Z,9Z,12Z,15Z)/O-18:0/22:6(4Z,7Z,10Z,13Z,16Z,19Z)); TG(20:4(8Z,11Z,14Z,17Z)/14:0/20:4(8Z,11Z,14Z,17Z)); TG(20:4(8Z,11Z,14Z,17Z)/14:0/20:5(5Z,8Z,11Z,14Z,17Z)); TG(20:4(8Z,11Z,14Z,17Z)/14:0/22:5(7Z,10Z,13Z,16Z,19Z)); TG(20:4(8Z,11Z,14Z,17Z)/14:0/22:6(4Z,7Z,10Z,13Z,16Z,19Z)); TG(20:4(8Z,11Z,14Z,17Z)/14:0/O-18:0); TG(20:4(8Z,11Z,14Z,17Z)/15:0/20:4(8Z,11Z,14Z,17Z)); TG(20:4(8Z,11Z,14Z,17Z)/15:0/20:5(5Z,8Z,11Z,14Z,17Z)); TG(20:4(8Z,11Z,14Z,17Z)/15:0/22:5(7Z,10Z,13Z,16Z,19Z)); TG(20:4(8Z,11Z,14Z,17Z)/15:0/22:6(4Z,7Z,10Z,13Z,16Z,19Z)); TG(20:4(8Z,11Z,14Z,17Z)/15:0/O-18:0); TG(20:4(8Z,11Z,14Z,17Z)/16:0/20:4(8Z,11Z,14Z,17Z)); TG(20:4(8Z,11Z,14Z,17Z)/16:0/20:5(5Z,8Z,11Z,14Z,17Z)); TG(20:4(8Z,11Z,14Z,17Z)/16:0/22:5(7Z,10Z,13Z,16Z,19Z)); TG(20:4(8Z,11Z,14Z,17Z)/16:0/22:6(4Z,7Z,10Z,13Z,16Z,19Z)); TG(20:4(8Z,11Z,14Z,17Z)/16:0/O-18:0); TG(20:4(8Z,11Z,14Z,17Z)/18:0/20:4(8Z,11Z,14Z,17Z)); TG(20:4(8Z,11Z,14Z,17Z)/18:0/20:5(5Z,8Z,11Z,14Z,17Z)); TG(20:4(8Z,11Z,14Z,17Z)/18:0/22:5(7Z,10Z,13Z,16Z,19Z)); TG(20:4(8Z,11Z,14Z,17Z)/18:0/22:6(4Z,7Z,10Z,13Z,16Z,19Z)); TG(20:4(8Z,11Z,14Z,17Z)/18:0/O-18:0); TG(20:4(8Z,11Z,14Z,17Z)/20:0/20:4(8Z,11Z,14Z,17Z)); TG(20:4(8Z,11Z,14Z,17Z)/20:0/20:5(5Z,8Z,11Z,14Z,17Z)); TG(20:4(8Z,11Z,14Z,17Z)/20:0/22:5(7Z,10Z,13Z,16Z,19Z)); TG(20:4(8Z,11Z,14Z,17Z)/20:0/22:6(4Z,7Z,10Z,13Z,16Z,19Z)); TG(20:4(8Z,11Z,14Z,17Z)/20:0/O-18:0); TG(20:4(8Z,11Z,14Z,17Z)/22:0/20:4(8Z,11Z,14Z,17Z)); TG(20:4(8Z,11Z,14Z,17Z)/22:0/20:5(5Z,8Z,11Z,14Z,17Z)); TG(20:4(8Z,11Z,14Z,17Z)/22:0/22:5(7Z,10Z,13Z,16Z,19Z)); TG(20:4(8Z,11Z,14Z,17Z)/22:0/22:6(4Z,7Z,10Z,13Z,16Z,19Z)); TG(20:4(8Z,11Z,14Z,17Z)/22:0/O-18:0); TG(20:4(8Z,11Z,14Z,17Z)/24:0/20:4(8Z,11Z,14Z,17Z)); TG(20:4(8Z,11Z,14Z,17Z)/24:0/20:5(5Z,8Z,11Z,14Z,17Z)); TG(20:4(8Z,11Z,14Z,17Z)/24:0/22:5(7Z,10Z,13Z,16Z,19Z)); TG(20:4(8Z,11Z,14Z,17Z)/24:0/22:6(4Z,7Z,10Z,13Z,16Z,19Z)); TG(20:4(8Z,11Z,14Z,17Z)/24:0/O-18:0); TG(20:4(8Z,11Z,14Z,17Z)/14:1(9Z)/20:4(8Z,11Z,14Z,17Z)); TG(20:4(8Z,11Z,14Z,17Z)/14:1(9Z)/20:5(5Z,8Z,11Z,14Z,17Z)); TG(20:4(8Z,11Z,14Z,17Z)/14:1(9Z)/22:5(7Z,10Z,13Z,16Z,19Z)); TG(20:4(8Z,11Z,14Z,17Z)/14:1(9Z)/22:6(4Z,7Z,10Z,13Z,16Z,19Z)); TG(20:4(8Z,11Z,14Z,17Z)/14:1(9Z)/O-18:0); TG(20:4(8Z,11Z,14Z,17Z)/16:1(9Z)/20:4(8Z,11Z,14Z,17Z)); TG(20:4(8Z,11Z,14Z,17Z)/16:1(9Z)/20:5(5Z,8Z,11Z,14Z,17Z)); TG(20:4(8Z,11Z,14Z,17Z)/16:1(9Z)/22:5(7Z,10Z,13Z,16Z,19Z)); TG(20:4(8Z,11Z,14Z,17Z)/16:1(9Z)/22:6(4Z,7Z,10Z,13Z,16Z,19Z)); TG(20:4(8Z,11Z,14Z,17Z)/16:1(9Z)/O-18:0); TG(20:4(8Z,11Z,14Z,17Z)/18:1(11Z)/20:4(8Z,11Z,14Z,17Z)); TG(20:4(8Z,11Z,14Z,17Z)/18:1(11Z)/20:5(5Z,8Z,11Z,14Z,17Z)); TG(20:4(8Z,11Z,14Z,17Z)/18:1(11Z)/22:5(7Z,10Z,13Z,16Z,19Z)); TG(20:4(8Z,11Z,14Z,17Z)/18:1(11Z)/22:6(4Z,7Z,10Z,13Z,16Z,19Z)); TG(20:4(8Z,11Z,14Z,17Z)/18:1(11Z)/O-18:0); TG(20:4(8Z,11Z,14Z,17Z)/18:1(9Z)/20:4(8Z,11Z,14Z,17Z)); TG(20:4(8Z,11Z,14Z,17Z)/18:1(9Z)/20:5(5Z,8Z,11Z,14Z,17Z)); TG(20:4(8Z,11Z,14Z,17Z)/18:1(9Z)/22:5(7Z,10Z,13Z,16Z,19Z)); TG(20:4(8Z,11Z,14Z,17Z)/18:1(9Z)/22:6(4Z,7Z,10Z,13Z,16Z,19Z)); TG(20:4(8Z,11Z,14Z,17Z)/18:1(9Z)/O-18:0); TG(20:4(8Z,11Z,14Z,17Z)/20:1(11Z)/20:4(8Z,11Z,14Z,17Z)); TG(20:4(8Z,11Z,14Z,17Z)/20:1(11Z)/20:5(5Z,8Z,11Z,14Z,17Z)); TG(20:4(8Z,11Z,14Z,17Z)/20:1(11Z)/22:5(7Z,10Z,13Z,16Z,19Z)); TG(20:4(8Z,11Z,14Z,17Z)/20:1(11Z)/22:6(4Z,7Z,10Z,13Z,16Z,19Z)); TG(20:4(8Z,11Z,14Z,17Z)/20:1(11Z)/O-18:0); TG(20:4(8Z,11Z,14Z,17Z)/20:3(5Z,8Z,11Z)/20:4(8Z,11Z,14Z,17Z)); TG(20:4(8Z,11Z,14Z,17Z)/20:3(5Z,8Z,11Z)/20:5(5Z,8Z,11Z,14Z,17Z)); TG(20:4(8Z,11Z,14Z,17Z)/20:3(5Z,8Z,11Z)/22:5(7Z,10Z,13Z,16Z,19Z)); TG(20:4(8Z,11Z,14Z,17Z)/20:3(5Z,8Z,11Z)/22:6(4Z,7Z,10Z,13Z,16Z,19Z)); TG(20:4(8Z,11Z,14Z,17Z)/20:3(5Z,8Z,11Z)/O-18:0); TG(20:4(8Z,11Z,14Z,17Z)/22:1(13Z)/20:4(8Z,11Z,14Z,17Z)); TG(20:4(8Z,11Z,14Z,17Z)/22:1(13Z)/20:5(5Z,8Z,11Z,14Z,17Z)); TG(20:4(8Z,11Z,14Z,17Z)/22:1(13Z)/22:5(7Z,10Z,13Z,16Z,19Z)); TG(20:4(8Z,11Z,14Z,17Z)/22:1(13Z)/22:6(4Z,7Z,10Z,13Z,16Z,19Z)); TG(20:4(8Z,11Z,14Z,17Z)/22:1(13Z)/O-18:0); TG(20:4(8Z,11Z,14Z,17Z)/24:1(15Z)/20:4(8Z,11Z,14Z,17Z)); TG(20:4(8Z,11Z,14Z,17Z)/24:1(15Z)/20:5(5Z,8Z,11Z,14Z,17Z)); TG(20:4(8Z,11Z,14Z,17Z)/24:1(15Z)/22:5(7Z,10Z,13Z,16Z,19Z)); TG(20:4(8Z,11Z,14Z,17Z)/24:1(15Z)/22:6(4Z,7Z,10Z,13Z,16Z,19Z)); TG(20:4(8Z,11Z,14Z,17Z)/24:1(15Z)/O-18:0); TG(20:4(8Z,11Z,14Z,17Z)/18:2(9Z,12Z)/20:4(8Z,11Z,14Z,17Z)); TG(20:4(8Z,11Z,14Z,17Z)/18:2(9Z,12Z)/20:5(5Z,8Z,11Z,14Z,17Z)); TG(20:4(8Z,11Z,14Z,17Z)/18:2(9Z,12Z)/22:5(7Z,10Z,13Z,16Z,19Z)); TG(20:4(8Z,11Z,14Z,17Z)/18:2(9Z,12Z)/22:6(4Z,7Z,10Z,13Z,16Z,19Z)); TG(20:4(8Z,11Z,14Z,17Z)/18:2(9Z,12Z)/O-18:0); TG(20:4(8Z,11Z,14Z,17Z)/18:3(6Z,9Z,12Z)/20:4(8Z,11Z,14Z,17Z)); TG(20:4(8Z,11Z,14Z,17Z)/18:3(6Z,9Z,12Z)/20:5(5Z,8Z,11Z,14Z,17Z)); TG(20:4(8Z,11Z,14Z,17Z)/18:3(6Z,9Z,12Z)/22:5(7Z,10Z,13Z,16Z,19Z)); TG(20:4(8Z,11Z,14Z,17Z)/18:3(6Z,9Z,12Z)/22:6(4Z,7Z,10Z,13Z,16Z,19Z)); TG(20:4(8Z,11Z,14Z,17Z)/18:3(6Z,9Z,12Z)/O-18:0); TG(20:4(8Z,11Z,14Z,17Z)/20:2n6/20:4(8Z,11Z,14Z,17Z)); TG(20:4(8Z,11Z,14Z,17Z)/20:2n6/20:5(5Z,8Z,11Z,14Z,17Z)); TG(20:4(8Z,11Z,14Z,17Z)/20:2n6/22:5(7Z,10Z,13Z,16Z,19Z)); TG(20:4(8Z,11Z,14Z,17Z)/20:2n6/22:6(4Z,7Z,10Z,13Z,16Z,19Z)); TG(20:4(8Z,11Z,14Z,17Z)/20:2n6/O-18:0); TG(20:4(8Z,11Z,14Z,17Z)/20:3n6/20:4(8Z,11Z,14Z,17Z)); TG(20:4(8Z,11Z,14Z,17Z)/20:3n6/20:5(5Z,8Z,11Z,14Z,17Z)); TG(20:4(8Z,11Z,14Z,17Z)/20:3n6/22:5(7Z,10Z,13Z,16Z,19Z)); TG(20:4(8Z,11Z,14Z,17Z)/20:3n6/22:6(4Z,7Z,10Z,13Z,16Z,19Z)); TG(20:4(8Z,11Z,14Z,17Z)/20:3n6/O-18:0); TG(20:4(8Z,11Z,14Z,17Z)/20:4(5Z,8Z,11Z,14Z)/20:4(8Z,11Z,14Z,17Z)); TG(20:4(8Z,11Z,14Z,17Z)/20:4(5Z,8Z,11Z,14Z)/20:5(5Z,8Z,11Z,14Z,17Z)); TG(20:4(8Z,11Z,14Z,17Z)/20:4(5Z,8Z,11Z,14Z)/22:5(7Z,10Z,13Z,16Z,19Z)); TG(20:4(8Z,11Z,14Z,17Z)/20:4(5Z,8Z,11Z,14Z)/22:6(4Z,7Z,10Z,13Z,16Z,19Z)); TG(20:4(8Z,11Z,14Z,17Z)/20:4(5Z,8Z,11Z,14Z)/O-18:0); TG(20:4(8Z,11Z,14Z,17Z)/22:2(13Z,16Z)/20:4(8Z,11Z,14Z,17Z)); TG(20:4(8Z,11Z,14Z,17Z)/22:2(13Z,16Z)/20:5(5Z,8Z,11Z,14Z,17Z)); TG(20:4(8Z,11Z,14Z,17Z)/22:2(13Z,16Z)/22:5(7Z,10Z,13Z,16Z,19Z)); TG(20:4(8Z,11Z,14Z,17Z)/22:2(13Z,16Z)/22:6(4Z,7Z,10Z,13Z,16Z,19Z)); TG(20:4(8Z,11Z,14Z,17Z)/22:2(13Z,16Z)/O-18:0); TG(20:4(8Z,11Z,14Z,17Z)/22:4(7Z,10Z,13Z,16Z)/20:4(8Z,11Z,14Z,17Z)); TG(20:4(8Z,11Z,14Z,17Z)/22:4(7Z,10Z,13Z,16Z)/20:5(5Z,8Z,11Z,14Z,17Z)); TG(20:4(8Z,11Z,14Z,17Z)/22:4(7Z,10Z,13Z,16Z)/22:5(7Z,10Z,13Z,16Z,19Z)); TG(20:4(8Z,11Z,14Z,17Z)/22:4(7Z,10Z,13Z,16Z)/22:6(4Z,7Z,10Z,13Z,16Z,19Z)); TG(20:4(8Z,11Z,14Z,17Z)/22:4(7Z,10Z,13Z,16Z)/O-18:0); TG(20:4(8Z,11Z,14Z,17Z)/22:5(4Z,7Z,10Z,13Z,16Z)/20:4(8Z,11Z,14Z,17Z)); TG(20:4(8Z,11Z,14Z,17Z)/22:5(4Z,7Z,10Z,13Z,16Z)/20:5(5Z,8Z,11Z,14Z,17Z)); TG(20:4(8Z,11Z,14Z,17Z)/22:5(4Z,7Z,10Z,13Z,16Z)/22:5(7Z,10Z,13Z,16Z,19Z)); TG(20:4(8Z,11Z,14Z,17Z)/22:5(4Z,7Z,10Z,13Z,16Z)/22:6(4Z,7Z,10Z,13Z,16Z,19Z)); TG(20:4(8Z,11Z,14Z,17Z)/22:5(4Z,7Z,10Z,13Z,16Z)/O-18:0)

Protein: Protein disulfide-isomerase (gene P4HB, UniProt P07237, HMDBP02802, locus 17q25); also called Cellular thyroid hormone-binding protein, PDI, Prolyl 4-hydroxylase subunit beta, p55 (part 26 of 27)